Organism: Dysgonomonas gadei ATCC BAA-286
Category: Metabolite Pathway / Metabolic
Propagated by homology from SMP0000810

Summary:
L-alanine is an essential component of proteins and peptidoglycan. The latter also contains about three molecules of D-alanine for every L-alanine. Only about 10 percent of the total alanine synthesized flows into peptidoglycan.There are at least 3 ways to begin the biosynthesis of alanine. The first method for alanine biosynthesis begins with L-cysteine produced from L-cysteine biosynthesis pathway. L-cysteine reacts with an [L-cysteine desulfurase] L-cysteine persulfide through a cysteine desulfurase resulting in a release of [L-cysteine desulfurase] l-cysteine persulfide and L-alanine. The second method starts with pyruvic acid reacting with L-glutamic acid through a glutamate-pyruvate aminotransferase resulting in a oxoglutaric acid and L-alanine. The third method starts with L-glutamic acid interacting with Alpha-ketoisovaleric acid through a valine transaminase resulting in an oxoglutaric acid and L-valine. L-valine reacts with pyruvic acid through a valine-pyruvate aminotransferase resulting Alpha-ketoisovaleric acid and L-alanine. This first step of the pathway, which can be catalyzed by either of two racemases (biosynthetic or catabolic), also serves an essential role in biosynthesis because its product, D-alanine, is an essential component of cell wall peptidoglycan (murein). D-alanine is metabolized by an ATP driven D-alanine ligase A and B resulting in D-alanyl-D-alanine. This product is incorporated into the peptidoglycan biosynthesis. L-alanine is metabolized with alanine racemase, either catabolic or metabolic resulting in a D-alanine. This compound reacts with water and a quinone through a D-amino acid dehydrogenase resulting in Pyruvic acid, hydroquinone and ammonium, thus entering the central metabolism and thereby can serve as a total source of carbon and energy. The role of the dadX racemase is degradative and dadX racemase can be induced by alanine and is subject to catabolite repression.

Pathway: L-Alanine Metabolism (SMP0490346)